One subsystem of Path2Models BMID000000140286, a genome-scale metabolic model of Treponema brennaborense (strain DSM 12168 / CIP 105900 / DD5/3): 1 reaction and 1 gene.
The model assigns no subsystems; reactions are grouped by the KEGG pathway of their KEGG reaction, so a group may be only a fragment of its pathway. Arrows are two-way because the pipeline did not curate directions.

1. R08034, EC 1.12.7.2, 1.12.99.6, 1.2.7.1, 1.2.7.4, 1.2.99.2, 2.1.1.245
   2,4-Diamino-6-nitrotoluene <=> 2,4-Diamino-6-hydroxylaminotoluene  (intracellular)
   Genes: Trebr_1753

Subsystem: Nitrotoluene degradation